th1_transposed_filled_constrained (YahyaFarooqi/AntiGEM): Valine, leucine, and isoleucine metabolism
Organism: Bacillus subtilis subsp. subtilis str. 168
15 reactions and 14 genes.
The model file names no subsystems; reactions are grouped by the subsystem or pathway that their identifiers have in BiGG, VMH, KEGG or MetaCyc, so a group may be only a fragment of its pathway.

1. Acyl CoA dehydrogenase  isobutyryl CoA, EC 1.3.99.2
   2 Isobutyryl-CoA + O2 -> 2 2-Methylprop-2-enoyl-CoA + 2 H2O  (cytosol)
   Genes: ydbM [BSU04520] or ldeJ [BSU18260] or fadE [BSU32820]
   MetaNetX MNXR95362

2. Dihydroxy-acid dehydratase (2,3-dihydroxy-3-methylbutanoate), EC 4.2.1.9
   (R)-2,3-Dihydroxy-3-methylbutanoate -> 3-Methyl-2-oxobutanoate + H2O  (cytosol)
   Genes: ilvD [BSU21870]
   Rhea 24810, 24811; KEGG R04441; MetaNetX MNXR97358

3. 2-isopropylmalate synthase, EC 2.3.3.13
   3-Methyl-2-oxobutanoate + Acetyl-CoA + H2O -> 3-Carboxy-3-hydroxy-4-methylpentanoate + Coenzyme A + H+  (cytosol)
   Genes: leuA [BSU28280]
   Rhea 21527, 21525; KEGG R01213; MetaNetX MNXR100879

4. 2-isopropylmalate hydratase, EC 4.2.1.33
   2-Isopropylmaleate + H2O <-> 3-Carboxy-3-hydroxy-4-methylpentanoate  (cytosol)
   Genes: leuC [BSU28260] and leuD [BSU28250]
   Rhea 16293, 16295; KEGG R03968; MetaNetX MNXR100826

5. Valine transaminase, EC 2.6.1.42, 2.6.1.6
   2-Oxoglutarate + L-Valine <-> 3-Methyl-2-oxobutanoate + L-Glutamate  (cytosol)
   Genes: ilvK [BSU38550] or ilvE [BSU02390]
   Rhea 24813, 24816; KEGG R01214; MetaNetX MNXR96230

6. Isoleucine transaminase, EC 2.6.1.42
   2-Oxoglutarate + L-Isoleucine <-> (S)-3-Methyl-2-oxopentanoate + L-Glutamate  (cytosol)
   Genes: ilvE [BSU02390] or ilvK [BSU38550]
   Rhea 24803, 24802; KEGG R02199; MetaNetX MNXR96228

7. Leucine transaminase, EC 2.6.1.42, 2.6.1.6, 2.6.1.67
   2-Oxoglutarate + L-Leucine <-> 4-Methyl-2-oxopentanoate + L-Glutamate  (cytosol)
   Genes: ilvK [BSU38550] or ilvE [BSU02390]
   Rhea 18323, 18324; KEGG R01090; MetaNetX MNXR96229

8. 3-isopropylmalate dehydrogenase, EC 1.1.1.85
   3-Carboxy-2-hydroxy-4-methylpentanoate + Nicotinamide adenine dinucleotide -> 3-Carboxy-4-methyl-2-oxopentanoate + H+ + Nicotinamide adenine dinucleotide - reduced  (cytosol)
   Genes: leuB [BSU28270]
   Rhea 10894, 10893; KEGG R04426; MetaNetX MNXR100878

9. 2-Oxo-4-methyl-3-carboxypentanoate decarboxylation, EC 1.1.1.85
   3-Carboxy-4-methyl-2-oxopentanoate + H+ -> 4-Methyl-2-oxopentanoate + CO2  (cytosol)
   Rhea 25078, 25080; KEGG R01652; MetaNetX MNXR102180

10. 3-isopropylmalate dehydratase, EC 4.2.1.33
   3-Carboxy-2-hydroxy-4-methylpentanoate <-> 2-Isopropylmaleate + H2O  (cytosol)
   Genes: leuC [BSU28260] and leuD [BSU28250]
   Rhea 10679, 10677; KEGG R04001; MetaNetX MNXR100827

11. Ketol-acid reductoisomerase (2,3-dihydroxy-3-methylbutanoate), EC 1.1.1.86, 1.1.1.383
   (R)-2,3-Dihydroxy-3-methylbutanoate + Nicotinamide adenine dinucleotide phosphate <-> (S)-2-Acetolactate + H+ + Nicotinamide adenine dinucleotide phosphate - reduced  (cytosol)
   Genes: ilvC [BSU28290]
   Rhea 22070, 22068; KEGG R04439; MetaNetX MNXR97523

12. Acetolactate synthase, EC 2.2.1.6
   H+ + 2 Pyruvate -> (S)-2-Acetolactate + CO2  (cytosol)
   Genes: (ilvB [BSU28310] and ilvH [BSU28300]) or alsS [BSU36010]
   Rhea 25252, 25251; KEGG R00226; MetaNetX MNXR95271

13. 2-aceto-2-hydroxybutanoate synthase, EC 2.2.1.6
   2-Oxobutanoate + H+ + Pyruvate -> (S)-2-Aceto-2-hydroxybutanoate + CO2  (cytosol)
   Genes: alsS [BSU36010] or (ilvB [BSU28310] and ilvH [BSU28300])
   Rhea 27657, 27655; KEGG R08648; MetaNetX MNXR95260

14. Ketol-acid reductoisomerase (2-Acetolactate), EC 1.1.1.86
   (S)-2-Aceto-2-hydroxybutanoate + H+ + Nicotinamide adenine dinucleotide phosphate - reduced <-> (R)-2,3-Dihydroxy-3-methylpentanoate + Nicotinamide adenine dinucleotide phosphate  (cytosol)
   Genes: ilvC [BSU28290]
   Rhea 13496, 13494; MetaNetX MNXR100902

15. Dihydroxy-acid dehydratase (2,3-dihydroxy-3-methylpentanoate), EC 4.2.1.9
   (R)-2,3-Dihydroxy-3-methylpentanoate -> (S)-3-Methyl-2-oxopentanoate + H2O  (cytosol)
   Genes: ilvD [BSU21870]
   Rhea 27694, 27696; KEGG R05070; MetaNetX MNXR97359